Galactose metabolism in Streptococcus mutans
Subsystem of 1309.331 (emmamglass/PATHGENN), a genome-scale metabolic model of Streptococcus mutans. It holds 24 reactions and 25 genes.
The model file names no subsystems; reactions are grouped by the subsystem or pathway that their identifiers have in BiGG, VMH, KEGG or MetaCyc, so a group may be only a fragment of its pathway.
Identifiers like sha:SH0846 are KEGG genes, often of other species, which seem to stand in for this genome's matching genes.

1. Protein-N(pai)-phosphohistidine:sugar N(pai)-phosphotransferase, EC 2.7.1.69
   beta-Lactose + Protein N-pros-phosphohistidine ⇌ Lactose-6-phosphate + Protein histidine  (cytosol)
   Genes: sha:SH0846 or smu:SMU_1492 or str:Sterm_3458 or smu:SMU_1491

2. Lactose 6-phosphate 6-phosphogalactohydrolase, EC 3.2.1.85
   H2O + Lactose-6-phosphate ⇌ beta-D-Glucose + 6-Phospho-D-galactose  (cytosol)
   Genes: smu:SMU_1490

3. D-Galactose 6-phosphate ketol-isomerase, EC 5.3.1.26
   6-Phospho-D-galactose ⇌ D-Tagatose 6-phosphate  (cytosol)
   Genes: smu:SMU_1496 or smu:SMU_1495

4. CTP:D-Tagatose 6-phosphate 1-phosphotransferase, EC 2.7.1.11
   D-Tagatose 6-phosphate + CTP ⇌ CDP + D-Tagatose 1,6-biphosphate + H+  (cytosol)
   Genes: smu:SMU_1191

5. ITP:D-Tagatose 6-phosphate 1-phosphotransferase, EC 2.7.1.11
   ITP + D-Tagatose 6-phosphate ⇌ IDP + H+ + D-Tagatose 1,6-biphosphate  (cytosol)
   Genes: smu:SMU_1191

6. UTP:D-Tagatose 6-phosphate 1-phosphotransferase, EC 2.7.1.11
   UTP + D-Tagatose 6-phosphate ⇌ UDP + H+ + D-Tagatose 1,6-biphosphate  (cytosol)
   Genes: smu:SMU_1191

7. ATP:D-tagatose-6-phosphate 1-phosphotransferase, EC 2.7.1.11, 2.7.1.144, 2.7.1.56
   ATP + D-Tagatose 6-phosphate ⇌ ADP + H+ + D-Tagatose 1,6-biphosphate  (cytosol)
   Genes: smu:SMU_1191 or smu:SMU_1494

8. D-Tagatose 1,6-Bisphosphate D-Glyceraldehyde-3-Phosphate-Lyase (Glycerone-Phosphate-Forming), EC 4.1.2.40
   D-Tagatose 1,6-biphosphate ⇌ Glycerone-phosphate + Glyceraldehyde3-phosphate  (cytosol)
   Genes: sus:Acid_1436 or smu:SMU_116 or smu:SMU_1493

9. Protein-N(pai)-phosphohistidine:N-Acetyl-D-galactosamine N(pai)-phosphotransferase, EC 2.7.1.69
   N-Acetyl-beta-D-galactosamine + Protein N-pros-phosphohistidine ⇌ N-Acetyl-D-galactosamine 6-phosphate + Protein histidine  (cytosol)
   Genes: smc:SmuNN2025_0195

10. Protein-N(Pai)-Phosphohistidine:D-Galactosamine N(Pai)-Phosphotransferase, EC 2.7.1.69
   D-Chondrosamine + Protein N-pros-phosphohistidine ⇌ D-Galactosamine 6-phosphate + Protein histidine  (cytosol)
   Genes: smc:SmuNN2025_0195

11. Galactosylglycerol Galactohydrolase, EC 3.2.1.22
   Galactosylglycerol + H2O ⇌ Glycerol + Galactose  (cytosol)
   Genes: smu:SMU_877 or smut:SMUGS5_03905

12. Manninotriose Galactohydrolase, EC 3.2.1.22
   Manninotriose + H2O ⇌ Galactose + Melibiose  (cytosol)
   Genes: smu:SMU_877 or smut:SMUGS5_03905

13. Melibiitol Galactohydrolase, EC 3.2.1.22
   Melibiitol + H2O ⇌ Sorbitol + Galactose  (cytosol)
   Genes: smu:SMU_877 or smut:SMUGS5_03905

14. Epimelibiose Galactohydrolase, EC 3.2.1.22
   Epimelibiose + H2O ⇌ D-Mannose + Galactose  (cytosol)
   Genes: smu:SMU_877 or smut:SMUGS5_03905

15. 3-O-Alpha-D-Galactosyl-1D-Myo-Inositol Galactohydrolase, EC 3.2.1.22
   Galactinol + H2O ⇌ L-Inositol + Galactose  (cytosol)
   Genes: smu:SMU_877 or smut:SMUGS5_03905

16. ATP:D-galactose 1-phosphotransferase, EC 2.7.1.6
   ATP + Galactose ⇌ ADP + H+ + D-Galactose 1-phosphate  (cytosol)
   Genes: smc:SmuNN2025_1129

17. UDPglucose:alpha-D-galactose-1-phosphate uridylyltransferase, EC 2.7.7.12
   D-Galactose 1-phosphate + UDP-glucose ⇌ UDP-galactose + Glucose-1-phosphate  (cytosol)
   Genes: cac:CA_C2844 or smj:SMULJ23_1126 or vao:FA707_01720

18. 4-epimerase, EC 5.1.3.2
   UDP-glucose ⇌ UDP-galactose  (cytosol)
   Genes: smu:SMU_888 or smc:SmuNN2025_1807

19. Melibiose Galactohydrolase, EC 3.2.1.22
   Melibiose + H2O ⇌ alpha-D-Galactose + ALPHA-D-GLUCOSE  (cytosol)
   Genes: smu:SMU_877 or smut:SMUGS5_03905

20. R06070, EC 3.2.1.-, 3.2.1.22
   Melitose + H2O ⇌ Sucrose + alpha-D-Galactose  (cytosol)
   Genes: smu:SMU_877 or smut:SMUGS5_03905

21. Sucrose Alpha-Glucohydrolase, EC 3.2.1.10, 3.2.1.20, 3.2.1.26
   H2O + Sucrose ⇌ D-Fructose + ALPHA-D-GLUCOSE  (cytosol)
   Genes: laci:CW733_16145 or smu:SMU_1843 or pbu:L21SP3_01632 or cbe:Cbei_0735

22. Stachyose Fructohydrolase, EC 3.2.1.26
   H2O + Stachyose ⇌ D-Fructose + Manninotriose  (cytosol)
   Genes: smu:SMU_1843

23. Raffinose Fructohydrolase, EC 3.2.1.26
   H2O + Melitose ⇌ D-Fructose + Melibiose  (cytosol)
   Genes: smu:SMU_1843

24. R03634, EC 3.2.1.22
   Stachyose + H2O ⇌ Melitose + alpha-D-Galactose  (cytosol)
   Genes: smu:SMU_877 or smut:SMUGS5_03905

Genes: sha:SH0846, smu:SMU_1492, str:Sterm_3458, smu:SMU_1491, smu:SMU_877, smut:SMUGS5_03905, smu:SMU_1191, smu:SMU_1494, smu:SMU_1496, smu:SMU_1495, cac:CA_C2844, smj:SMULJ23_1126, vao:FA707_01720, laci:CW733_16145, smu:SMU_1843, pbu:L21SP3_01632, cbe:Cbei_0735, smc:SmuNN2025_1129, sus:Acid_1436, smu:SMU_116, smu:SMU_1493, smu:SMU_1490, smc:SmuNN2025_0195, smu:SMU_888, smc:SmuNN2025_1807